Organism: Homo sapiens
Category: Metabolic

Reactions:
1. NADH + Dihydroxyacetone phosphate + Hydrogen Ion => NAD + Glycerol 3-phosphate; catalyst: Glycerol-3-phosphate dehydrogenase [NAD(+)], cytoplasmic (GPD1)
2. Octanoyl-CoA + Glycerol 3-phosphate => Coenzyme A + LPA(8:0/0:0); catalyst: Glycerol-3-phosphate acyltransferase 1, mitochondrial (GPAM)
3. LPA(8:0/0:0) + Isodocosanoyl-CoA => Coenzyme A + PA(8:0/i-22:0); catalyst: 1-acyl-sn-glycerol-3-phosphate acyltransferase alpha (AGPAT1)
4. Water + PA(8:0/i-22:0) => DG(8:0/i-22:0/0:0) + Phosphate; catalyst: Phosphatidate phosphatase LPIN1 (LPIN1)
5. DG(8:0/i-22:0/0:0) + Tetradecanoyl-CoA => Coenzyme A + TG(8:0/i-22:0/14:0); catalyst: Diacylglycerol O-acyltransferase 1 (DGAT1)

Linked pathways:
Glycolysis via Dihydroxyacetone phosphate

Proteins:
Glycerol-3-phosphate acyltransferase 1, mitochondrial (GPAM, Q9HCL2); Glycerol-3-phosphate dehydrogenase [NAD(+)], cytoplasmic (GPD1, P21695); 1-acyl-sn-glycerol-3-phosphate acyltransferase alpha (AGPAT1, Q99943); Diacylglycerol O-acyltransferase 1 (DGAT1, O75907); Phosphatidate phosphatase LPIN1 (LPIN1, Q14693)

Metabolites:
Coenzyme A; DG(8:0/i-22:0/0:0); Dihydroxyacetone phosphate; Glycerol 3-phosphate; Hydrogen Ion; Isodocosanoyl-CoA; LPA(8:0/0:0); NAD; NADH; Octanoyl-CoA; PA(8:0/i-22:0); Phosphate; TG(8:0/i-22:0/14:0); Tetradecanoyl-CoA; Water

Summary:
A triglyceride (TG, triacylglycerol, TAG, or triacylglyceride) is an ester derived from glycerol and three fatty acids. Triglycerides are the main constituents of body fat in humans and other animals, as well as vegetable fat. They are also present in the blood to enable the bidirectional transference of adipose fat and blood glucose from the liver, and are a major component of human skin oils. (Wikipedia) De novo biosynthesis of triglycerides is also known as the phosphatidic acid pathway, and it is mainly associated with the liver and adipose tissue. All membrane-localized enzymes are coloured dark green in the image. First, dihydroxyacetone phosphate (or glycerone phosphate) from glycolysis is used by the cytosolic enzyme glycerol-3-phosphate dehydrogenase [NAD(+)] to synthesize sn-glycerol 3-phosphate. Second, the mitochondrial outer membrane enzyme glycerol-3-phosphate acyltransferase esterifies an acyl-group to the sn-1 position of sn-glycerol 3-phosphate to form 1-acyl-sn-glycerol 3-phosphate (lysophosphatidic acid or LPA). The next three steps are localized to the endoplasmic reticulum membrane. The enzyme 1-acyl-sn-glycerol-3-phosphate acyltransferase converts LPA into phosphatidic acid (1,2-diacyl-sn-glycerol 3-phosphate) by esterifying an acyl-group to the sn-2 position of the glycerol backbone. Next, magnesium-dependent phosphatidate phosphatase catalyzes the conversion of phosphatidic acid into diacylglycerol. Last, the enzyme diacylglycerol O-acyltransferase synthesizes triacylglycerol from diacylglycerol and a fatty acyl-CoA.

References:
PMID 18238778, PMID 21873652, PMID 16214399, PMID 8944226, PMID 24549054, PMID 7772607, PMID 14702039, PMID 17974005

Pathway: De Novo Triacylglycerol Biosynthesis TG(8:0/i-22:0/14:0) (SMP0037810, PW038713)